E. coli iJR904 (bioasp/meneco-pp): Transport, Inner Membrane (part 1 of 2)
Organism: an organism or community that the file does not name
257 reactions.
The model file names no subsystems; reactions are grouped by the subsystem or pathway that their identifiers have in BiGG, VMH, KEGG or MetaCyc, so a group may be only a fragment of its pathway.

- 1,2-Diacyl-sn-glycerol (ditetradecanoyl, n-C14:0) [periplasm] => 1,2-Diacyl-sn-glycerol (ditetradecanoyl, n-C14:0) [cytosol]. 1,2 diacylglycerol transport via flipping (periplasm to cytoplasm, n-C14:0), no gene assigned.
- 1,2-Diacyl-sn-glycerol (ditetradec-7-enoyl, n-C14:1) [periplasm] => 1,2-Diacyl-sn-glycerol (ditetradec-7-enoyl, n-C14:1) [cytosol]. 1,2 diacylglycerol transport via flipping (periplasm to cytoplasm, n-C14:1), no gene assigned.
- 1,2-Diacyl-sn-glycerol (dihexadecanoyl, n-C16:0) [periplasm] => 1,2-Diacyl-sn-glycerol (dihexadecanoyl, n-C16:0) [cytosol]. 1,2 diacylglycerol transport via flipping (periplasm to cytoplasm, n-C16:0), no gene assigned.
- 1,2-Diacyl-sn-glycerol (dihexadec-9-enoyl, n-C16:1) [periplasm] => 1,2-Diacyl-sn-glycerol (dihexadec-9-enoyl, n-C16:1) [cytosol]. 1,2 diacylglycerol transport via flipping (periplasm to cytoplasm, n-C16:1), no gene assigned.
- 1,2-Diacyl-sn-glycerol (dioctadecanoyl, n-C18:0) [periplasm] => 1,2-Diacyl-sn-glycerol (dioctadecanoyl, n-C18:0) [cytosol]. 1,2 diacylglycerol transport via flipping (periplasm to cytoplasm, n-C18:0), no gene assigned.
- 1,2-Diacyl-sn-glycerol (dioctadec-11-enoyl, n-C18:1) [periplasm] => 1,2-Diacyl-sn-glycerol (dioctadec-11-enoyl, n-C18:1) [cytosol]. 1,2 diacylglycerol transport via flipping (periplasm to cytoplasm, n-C18:1), no gene assigned.
- (R)-Propane-1,2-diol [periplasm] <=> (R)-Propane-1,2-diol [cytosol]. (R)-Propane-1,2-diol facilitated transport (periplasm), no gene assigned.
- (S)-Propane-1,2-diol [periplasm] <=> (S)-Propane-1,2-diol [cytosol]. (S)-Propane-1,2-diol facilitated transport (periplasm), no gene assigned.
- ATP C10H12N5O13P3 [cytosol] + H2O [cytosol] + 1,4-alpha-D-glucan [periplasm] => ADP C10H12N5O10P2 [cytosol] + H+ [cytosol] + Phosphate [cytosol] + 1,4-alpha-D-glucan [cytosol]. 1,4-alpha-D-glucan transport via ABC system (periplasm), no gene assigned.
- 2,3-diaminopropionate [periplasm] + H+ [periplasm] => H+ [cytosol] + 2,3-diaminopropionate [cytosol]. 2,3-diaminopropionate transport in via proton symport, no gene assigned.
- 2-dodecanoyl-sn-glycerol 3-phosphate [periplasm] => 2-dodecanoyl-sn-glycerol 3-phosphate [cytosol]. 2-Acyl-sn-glycero-3-phosphatidate (n-C12:0) transporter via facilitated diffusion (periplasm), no gene assigned.
- 2-tetradecanoyl-sn-glycerol 3-phosphate [periplasm] => 2-tetradecanoyl-sn-glycerol 3-phosphate [cytosol]. 2-Acyl-sn-glycero-3-phosphatidate (n-C14:0) transporter via facilitated diffusion (periplasm), no gene assigned.
- 2-tetradec-7-enoyl-sn-glycerol 3-phosphate [periplasm] => 2-tetradec-7-enoyl-sn-glycerol 3-phosphate [cytosol]. 2-Acyl-sn-glycero-3-phosphatidate (n-C14:1) transporter via facilitated diffusion (periplasm), no gene assigned.
- 2-hexadecanoyl-sn-glycerol 3-phosphate [periplasm] => 2-hexadecanoyl-sn-glycerol 3-phosphate [cytosol]. 2-Acyl-sn-glycero-3-phosphatidate (n-C16:0) transporter via facilitated diffusion (periplasm), no gene assigned.
- 2-hexadec-9-enoyl-sn-glycerol 3-phosphate [periplasm] => 2-hexadec-9-enoyl-sn-glycerol 3-phosphate [cytosol]. 2-Acyl-sn-glycero-3-phosphatidate (n-C16:1) transporter via facilitated diffusion (periplasm), no gene assigned.
- 2-octadecanoyl-sn-glycerol 3-phosphate [periplasm] => 2-octadecanoyl-sn-glycerol 3-phosphate [cytosol]. 2-Acyl-sn-glycero-3-phosphatidate (n-C18:0) transporter via facilitated diffusion (periplasm), no gene assigned.
- 2-octadec-11-enoyl-sn-glycerol 3-phosphate [periplasm] => 2-octadec-11-enoyl-sn-glycerol 3-phosphate [cytosol]. 2-Acyl-sn-glycero-3-phosphatidate (n-C18:1) transporter via facilitated diffusion (periplasm), no gene assigned.
- 2-Acyl-sn-glycero-3-phosphoethanolamine (n-C12:0) [periplasm] => 2-Acyl-sn-glycero-3-phosphoethanolamine (n-C12:0) [cytosol]. 2-Acyl-sn-glycero-3-phosphoethanolamine (n-C12:0) transporter via facilitated diffusion (periplasm), no gene assigned.
- 2-Acyl-sn-glycero-3-phosphoethanolamine (n-C14:0) [periplasm] => 2-Acyl-sn-glycero-3-phosphoethanolamine (n-C14:0) [cytosol]. 2-Acyl-sn-glycero-3-phosphoethanolamine (n-C14:0) transporter via facilitated diffusion (periplasm), no gene assigned.
- 2-Acyl-sn-glycero-3-phosphoethanolamine (n-C14:1) [periplasm] => 2-Acyl-sn-glycero-3-phosphoethanolamine (n-C14:1) [cytosol]. 2-Acyl-sn-glycero-3-phosphoethanolamine (n-C14:1) transporter via facilitated diffusion (periplasm), no gene assigned.
- 2-Acyl-sn-glycero-3-phosphoethanolamine (n-C16:0) [periplasm] => 2-Acyl-sn-glycero-3-phosphoethanolamine (n-C16:0) [cytosol]. 2-Acyl-sn-glycero-3-phosphoethanolamine (n-C16:0) transporter via facilitated diffusion (periplasm), no gene assigned.
- 2-Acyl-sn-glycero-3-phosphoethanolamine (n-C16:1) [periplasm] => 2-Acyl-sn-glycero-3-phosphoethanolamine (n-C16:1) [cytosol]. 2-Acyl-sn-glycero-3-phosphoethanolamine (n-C16:1) transporter via facilitated diffusion (periplasm), no gene assigned.
- 2-Acyl-sn-glycero-3-phosphoethanolamine (n-C18:1) [periplasm] => 2-Acyl-sn-glycero-3-phosphoethanolamine (n-C18:1) [cytosol]. 2-Acyl-sn-glycero-3-phosphoethanolamine (n-C18:1) transporter via facilitated diffusion (periplasm), no gene assigned.
- 2-Acyl-sn-glycero-3-phosphoglycerol (n-C12:0) [periplasm] => 2-Acyl-sn-glycero-3-phosphoglycerol (n-C12:0) [cytosol]. 2-Acyl-sn-glycero-3-phosphoglycerol (n-C12:0) transporter via facilitated diffusion (periplasm), no gene assigned.
- 2-Acyl-sn-glycero-3-phosphoglycerol (n-C14:0) [periplasm] => 2-Acyl-sn-glycero-3-phosphoglycerol (n-C14:0) [cytosol]. 2-Acyl-sn-glycero-3-phosphoglycerol (n-C14:0) transporter via facilitated diffusion (periplasm), no gene assigned.
- 2-Acyl-sn-glycero-3-phosphoglycerol (n-C14:1) [periplasm] => 2-Acyl-sn-glycero-3-phosphoglycerol (n-C14:1) [cytosol]. 2-Acyl-sn-glycero-3-phosphoglycerol (n-C14:1) transporter via facilitated diffusion (periplasm), no gene assigned.
- 2-Acyl-sn-glycero-3-phosphoglycerol (n-C16:0) [periplasm] => 2-Acyl-sn-glycero-3-phosphoglycerol (n-C16:0) [cytosol]. 2-Acyl-sn-glycero-3-phosphoglycerol (n-C16:0) transporter via facilitated diffusion (periplasm), no gene assigned.
- 2-Acyl-sn-glycero-3-phosphoglycerol (n-C16:1) [periplasm] => 2-Acyl-sn-glycero-3-phosphoglycerol (n-C16:1) [cytosol]. 2-Acyl-sn-glycero-3-phosphoglycerol (n-C16:1) transporter via facilitated diffusion (periplasm), no gene assigned.
- 2-Acyl-sn-glycero-3-phosphoglycerol (n-C18:0) [periplasm] => 2-Acyl-sn-glycero-3-phosphoglycerol (n-C18:0) [cytosol]. 2-Acyl-sn-glycero-3-phosphoglycerol (n-C18:0) transporter via facilitated diffusion (periplasm), no gene assigned.
- 2-Acyl-sn-glycero-3-phosphoglycerol (n-C18:1) [periplasm] => 2-Acyl-sn-glycero-3-phosphoglycerol (n-C18:1) [cytosol]. 2-Acyl-sn-glycero-3-phosphoglycerol (n-C18:1) transporter via facilitated diffusion (periplasm), no gene assigned.
- 5-Dehydro-D-gluconate [periplasm] + H+ [periplasm] <=> 5-Dehydro-D-gluconate [cytosol] + H+ [cytosol]. 5-Dehydro-D-gluconate transport via proton symport, reversible (periplasm), no gene assigned.
- Acetoacetate [periplasm] + H+ [periplasm] <=> H+ [cytosol] + Acetoacetate [cytosol]. Acetoacetate transport via proton symport  (periplasm), no gene assigned.
- Acetaldehyde [periplasm] <=> Acetaldehyde [cytosol]. Acetaldehyde reversible transport (periplasm), no gene assigned.
- Phosphoenolpyruvate [cytosol] + N-Acetyl-D-glucosamine [periplasm] => Pyruvate [cytosol] + N-Acetyl-D-glucosamine 6-phosphate [cytosol]. N-Acetyl-D-glucosamine transport via PEP:Pyr PTS  (periplasm), no gene assigned.
- H+ [periplasm] + Pyruvate [periplasm] <=> Pyruvate [cytosol] + H+ [cytosol]. Pyruvate reversible transport via proton symport (periplasm), no gene assigned.
- Phosphoenolpyruvate [cytosol] + N-Acetyl-D-mannosamine [periplasm] => Pyruvate [cytosol] + N-Acetyl-D-mannosamine 6-phosphate [cytosol]. N-acetyl-D-mannosamine transport via PTS  (periplasm), no gene assigned.
- Phosphoenolpyruvate [cytosol] + N-Acetylmuramate [periplasm] => Pyruvate [cytosol] + N-acetylmuramate 6-phosphate [cytosol]. N-acetylmuramate transport via PEP:Pyr PTS (periplasm), no gene assigned.
- N-Acetylneuraminate [periplasm] + H+ [periplasm] => H+ [cytosol] + N-Acetylneuraminate [cytosol]. N-acetylneuraminate proton symport (periplasm), no gene assigned.
- Acetate [periplasm] + H+ [periplasm] <=> Acetate [cytosol] + H+ [cytosol]. Acetate reversible transport via proton symport (periplasm), no gene assigned.
- Adenine [periplasm] + H+ [periplasm] <=> H+ [cytosol] + Adenine [cytosol]. Adenine transport via proton symport (reversible) (periplasm), no gene assigned.
- Adenosine [periplasm] + H+ [periplasm] => H+ [cytosol] + Adenosine [cytosol]. Adenosine transport in via proton symport (periplasm), no gene assigned.
- ATP C10H12N5O13P3 [cytosol] + H2O [cytosol] + Adenosylcobalamin [periplasm] => ADP C10H12N5O10P2 [cytosol] + H+ [cytosol] + Adenosylcobalamin [cytosol] + Phosphate [cytosol]. Adenosylcobalamin transport via ABC system (periplasm), no gene assigned.
- 2-Oxoglutarate [periplasm] + H+ [periplasm] <=> H+ [cytosol] + 2-Oxoglutarate [cytosol]. 2-oxoglutarate reversible transport via symport (periplasm), no gene assigned.
- ATP C10H12N5O13P3 [cytosol] + H2O [cytosol] + D-Alanyl-D-alanine [periplasm] => ADP C10H12N5O10P2 [cytosol] + H+ [cytosol] + D-Alanyl-D-alanine [cytosol] + Phosphate [cytosol]. D-alanyl-D-alanine (DalaDala) transport via ABC system (periplasm), no gene assigned.
- ATP C10H12N5O13P3 [cytosol] + H2O [cytosol] + ala-L [periplasm] => ADP C10H12N5O10P2 [cytosol] + H+ [cytosol] + ala-L [cytosol] + Phosphate [cytosol]. L-alanine transport via ABC system (periplasm), no gene assigned.
- ala-L [periplasm] + H+ [periplasm] => H+ [cytosol] + ala-L [cytosol]. L-alanine transport in via proton symport (periplasm), no gene assigned.
- ala-L [periplasm] + Sodium [periplasm] => ala-L [cytosol] + Sodium [cytosol]. L-alanine transport in via sodium symport (periplasm), no gene assigned.
- Allantoin [periplasm] + H+ [periplasm] <=> H+ [cytosol] + Allantoin [cytosol]. Allantoin transport in via proton symport (periplasm), no gene assigned.
- ATP C10H12N5O13P3 [cytosol] + H2O [cytosol] + all-D [periplasm] => ADP C10H12N5O10P2 [cytosol] + H+ [cytosol] + all-D [cytosol] + Phosphate [cytosol]. D-allose transport via ABC system (periplasm), no gene assigned.
- ATP C10H12N5O13P3 [cytosol] + H2O [cytosol] + arbtn-fe3 [periplasm] => ADP C10H12N5O10P2 [cytosol] + H+ [cytosol] + arbtn-fe3 [cytosol] + Phosphate [cytosol]. Aerobactin transport via ABC system (periplasm), no gene assigned.
- Phosphoenolpyruvate [cytosol] + Arbutin C12H16O7 [periplasm] => Pyruvate [cytosol] + Arbutin 6-phosphate [cytosol]. Arbutin transport via PEP:Pyr PTS (periplasm), no gene assigned.
- Phosphoenolpyruvate [cytosol] + ascb-L [periplasm] => Pyruvate [cytosol] + L-ascorbate-6-phosphate [cytosol]. L-ascorbate transport via PEP:Pyr PTS (periplasm), no gene assigned.
- ATP C10H12N5O13P3 [cytosol] + H2O [cytosol] + asn-L [periplasm] => ADP C10H12N5O10P2 [cytosol] + H+ [cytosol] + Phosphate [cytosol] + asn-L [cytosol]. L-asparagine transport via ABC system (periplasm), no gene assigned.
- asn-L [periplasm] + H+ [periplasm] <=> H+ [cytosol] + asn-L [cytosol]. L-asparagine reversible transport via proton symport (periplasm), no gene assigned.
- Arsenite [cytosol] + ATP C10H12N5O13P3 [cytosol] + H2O [cytosol] => ADP C10H12N5O10P2 [cytosol] + H+ [cytosol] + Arsenite [periplasm] + Phosphate [cytosol]. Arsenite efflux via ATP hydrolysis (periplasm) (EC 3.6.3.16), no gene assigned.
- ATP C10H12N5O13P3 [cytosol] + H2O [cytosol] + asp-L [periplasm] => ADP C10H12N5O10P2 [cytosol] + H+ [cytosol] + asp-L [cytosol] + Phosphate [cytosol]. L-aspartate transport via ABC system (periplasm) (EC 3.6.3.21), no gene assigned.
- Succinate [cytosol] + asp-L [periplasm] <=> asp-L [cytosol] + Succinate [periplasm]. Succinate:aspartate antiporter (periplasm), no gene assigned.
- 2 H+ [periplasm] + Succinate [periplasm] => Succinate [cytosol] + 2 H+ [cytosol]. Succinate transport via proton symport (2 H) (periplasm), no gene assigned.
- Succinate [cytosol] + Citrate [periplasm] => Succinate [periplasm] + Citrate [cytosol]. Citrate transport via succinate antiport (periplasm), no gene assigned.
- Citrate [cytosol] + H+ [periplasm] => Citrate [periplasm] + H+ [cytosol]. Citrate transport out via proton antiport (periplasm), no gene assigned.
- Succinate [cytosol] + Fumarate [periplasm] <=> Succinate [periplasm] + Fumarate [cytosol]. Succinate:fumarate antiporter (periplasm), no gene assigned.
- Succinate [cytosol] + mal-L [periplasm] <=> Succinate [periplasm] + mal-L [cytosol]. Succinate:malate antiporter (periplasm), no gene assigned.
- mal-L [cytosol] + H+ [periplasm] => H+ [cytosol] + mal-L [periplasm]. L-malate transport out via proton antiport (periplasm), no gene assigned.
- 2 H+ [periplasm] + mal-L [periplasm] => 2 H+ [cytosol] + mal-L [cytosol]. Malate transport via proton symport (2 H) (periplasm), no gene assigned.
- Succinate [cytosol] + tartr-L [periplasm] <=> tartr-L [cytosol] + Succinate [periplasm]. Tartrate/succinate antiporter (periplasm), no gene assigned.
- Succinate [cytosol] + H+ [periplasm] => H+ [cytosol] + Succinate [periplasm]. Succinate transport out via proton antiport (periplasm), no gene assigned.
- asp-L [periplasm] + 2 H+ [periplasm] => 2 H+ [cytosol] + asp-L [cytosol]. Aspartate transport via proton symport (2 H) (periplasm), no gene assigned.
- asp-L [periplasm] + 3 H+ [periplasm] => 3 H+ [cytosol] + asp-L [cytosol]. L-asparate transport via proton symport (3 H) (periplasm), no gene assigned.
- ala-B [periplasm] + H+ [periplasm] => H+ [cytosol] + ala-B [cytosol]. Beta-alanine transport in via proton symport (periplasm), no gene assigned.
- Biotin [periplasm] + H+ [periplasm] => H+ [cytosol] + Biotin [cytosol]. Biotin transport via proton symport (periplasm), no gene assigned.
- ATP C10H12N5O13P3 [cytosol] + H2O [cytosol] + Butanesulfonate [periplasm] => Butanesulfonate [cytosol] + ADP C10H12N5O10P2 [cytosol] + H+ [cytosol] + Phosphate [cytosol]. Butanesulfonate transport via ABC system (periplasm), no gene assigned.
- Butyrate (n-C4:0) [periplasm] + H+ [periplasm] <=> Butyrate (n-C4:0) [cytosol] + H+ [cytosol]. Butyrate transport via proton symport, reversible (periplasm), no gene assigned.
- ATP C10H12N5O13P3 [cytosol] + H2O [cytosol] + Cobinamide [periplasm] => ADP C10H12N5O10P2 [cytosol] + H+ [cytosol] + Cobinamide [cytosol] + Phosphate [cytosol]. Cobinamide transport via ABC system (uptake, periplasm) (EC 3.6.3.33), no gene assigned.
- ATP C10H12N5O13P3 [cytosol] + H2O [cytosol] + Cys Gly C5H10N2O3S [periplasm] => ADP C10H12N5O10P2 [cytosol] + H+ [cytosol] + Cys Gly C5H10N2O3S [cytosol] + Phosphate [cytosol]. L-Cysteinylglycine (Cys-Gly) transport via ABC system (periplasm), no gene assigned.
- ATP C10H12N5O13P3 [cytosol] + H2O [cytosol] + Choline C5H14NO [periplasm] => Choline C5H14NO [cytosol] + ADP C10H12N5O10P2 [cytosol] + H+ [cytosol] + Phosphate [cytosol]. Choline transport via ABC system (periplasm), no gene assigned.
- Choline C5H14NO [periplasm] + H+ [periplasm] => Choline C5H14NO [cytosol] + H+ [cytosol]. Choline transport via proton symport (periplasm), no gene assigned.
- Phosphoenolpyruvate [cytosol] + N,N'-diacetylchitobiose [periplasm] => Pyruvate [cytosol] + Diacetylchitobiose-6-phosphate [cytosol]. Chitobiose transport via PEP:Pyr PTS (periplasm), no gene assigned.
- CO2 [periplasm] <=> CO2 [cytosol]. CO2 transporter via diffusion (periplasm), no gene assigned.
- ATP C10H12N5O13P3 [cytosol] + H2O [cytosol] + Coprogen [periplasm] => ADP C10H12N5O10P2 [cytosol] + H+ [cytosol] + Phosphate [cytosol] + Coprogen [cytosol]. Coprogen transport via ABC system (periplasm), no gene assigned.
- ATP C10H12N5O13P3 [cytosol] + H2O [cytosol] + crn-D [periplasm] => ADP C10H12N5O10P2 [cytosol] + H+ [cytosol] + crn-D [cytosol] + Phosphate [cytosol]. D-carnitine transport via ABC system (periplasm), no gene assigned.
- crn-D [periplasm] + H+ [periplasm] <=> H+ [cytosol] + crn-D [cytosol]. D-carnitine outward transport (H+ antiport), no gene assigned.
- L-Carnitine [periplasm] + H+ [periplasm] <=> H+ [cytosol] + L-Carnitine [cytosol]. L-carnitine outward transport (H+ antiport), no gene assigned.
- Gamma-butyrobetaine [cytosol] + L-Carnitine [periplasm] => Gamma-butyrobetaine [periplasm] + L-Carnitine [cytosol]. Carnitine/butyrobetaine antiporter (periplasm), no gene assigned.
- Cytosine [periplasm] + H+ [periplasm] => H+ [cytosol] + Cytosine [cytosol]. Cytosine transport in via proton symport (periplasm), no gene assigned.
- ATP C10H12N5O13P3 [cytosol] + H2O [cytosol] + Crotonobetaine [periplasm] => ADP C10H12N5O10P2 [cytosol] + H+ [cytosol] + Crotonobetaine [cytosol] + Phosphate [cytosol]. Crotonobetaine transport via ABC system (periplasm), no gene assigned.
- Crotonobetaine [periplasm] + H+ [periplasm] <=> H+ [cytosol] + Crotonobetaine [cytosol]. Cronobetaine outward transport (H+ antiport), no gene assigned.
- Cyanate [periplasm] + H+ [periplasm] => H+ [cytosol] + Cyanate [cytosol]. Cyanate transport via proton symport (periplasm), no gene assigned.
- ATP C10H12N5O13P3 [cytosol] + H2O [cytosol] + cys-D [periplasm] => cys-D [cytosol] + ADP C10H12N5O10P2 [cytosol] + H+ [cytosol] + Phosphate [cytosol]. D-cysteine uptake via ABC system (periplasm), no gene assigned.
- dad-2 [periplasm] + H+ [periplasm] => H+ [cytosol] + dad-2 [cytosol]. Deoxyadenosine transport in via proton symport (periplasm), no gene assigned.
- ala-D [periplasm] + H+ [periplasm] => H+ [cytosol] + ala-D [cytosol]. D-alanine transport in via proton symport (periplasm), no gene assigned.
- 2-Dehydro-3-deoxy-D-gluconate [periplasm] + H+ [periplasm] <=> H+ [cytosol] + 2-Dehydro-3-deoxy-D-gluconate [cytosol]. 2-dehydro-3-deoxy-D-gluconate transport via proton symport, reversible (periplasm), no gene assigned.
- Deoxyguanosine [periplasm] + H+ [periplasm] => H+ [cytosol] + Deoxyguanosine [cytosol]. Deoxyguanosine transport in via proton symport (periplasm), no gene assigned.
- Dihydroxyacetone [periplasm] <=> Dihydroxyacetone [cytosol]. Dihydroxyacetone transport via facilitated diffusion (periplasm), no gene assigned.
- Deoxyinosine [periplasm] + H+ [periplasm] => H+ [cytosol] + Deoxyinosine [cytosol]. Deoxyinosine transport in via proton symport (periplasm), no gene assigned.
- Dimethyl sulfoxide [periplasm] <=> Dimethyl sulfoxide [cytosol]. Dimethyl sulfoxide transport via diffusion (periplasm), no gene assigned.
- H+ [periplasm] + ser-D [periplasm] => H+ [cytosol] + ser-D [cytosol]. D-serine transport in via proton symport (periplasm), no gene assigned.
- Ethanolamine [periplasm] + H+ [periplasm] => H+ [cytosol] + Ethanolamine [cytosol]. Ethanolamine transport in via proton symport, no gene assigned.
- ATP C10H12N5O13P3 [cytosol] + H2O [cytosol] + Ethanesulfonate [periplasm] => ADP C10H12N5O10P2 [cytosol] + H+ [cytosol] + Ethanesulfonate [cytosol] + Phosphate [cytosol]. Ethanesulfonate transport via ABC system (periplasm), no gene assigned.
- 2 Phosphate [cytosol] + D-Fructose 6-phosphate [periplasm] => 2 Phosphate [periplasm] + D-Fructose 6-phosphate [cytosol]. Fructose-6-phosphate transport via phosphate antiport (periplasm), no gene assigned.
- Enterochelin [cytosol] + H+ [periplasm] => H+ [cytosol] + Enterochelin [periplasm]. Enterochelin transport (secretion), no gene assigned.
- Fructoselysine [periplasm] + H+ [periplasm] => H+ [cytosol] + Fructoselysine [cytosol]. Fructoselysine transport via proton symport (periplasm), no gene assigned.
- Phosphoenolpyruvate [cytosol] + D-Fructose [periplasm] => Pyruvate [cytosol] + D-Fructose 6-phosphate [cytosol]. Fructose transport via PEP:Pyr PTS (f6p generating) (periplasm), no gene assigned.
- Phosphoenolpyruvate [cytosol] + D-Fructose [periplasm] => Pyruvate [cytosol] + D-Fructose 1-phosphate [cytosol]. D-fructose transport via PEP:Pyr PTS (periplasm), no gene assigned.
- fuc-L [periplasm] + H+ [periplasm] <=> H+ [cytosol] + fuc-L [cytosol]. L-fucose transport via proton symport (periplasm), no gene assigned.
- Fumarate [periplasm] + 3 H+ [periplasm] => 3 H+ [cytosol] + Fumarate [cytosol]. Fumarate transport via proton symport (3 H) (periplasm), no gene assigned.
- ATP C10H12N5O13P3 [cytosol] + H2O [cytosol] + Sn-Glycero-3-phosphocholine [periplasm] => Sn-Glycero-3-phosphocholine [cytosol] + ADP C10H12N5O10P2 [cytosol] + H+ [cytosol] + Phosphate [cytosol]. Sn-glycerol-3-phosphocholine transport via ABC system (periplasm), no gene assigned.
- ATP C10H12N5O13P3 [cytosol] + H2O [cytosol] + Sn-Glycero-3-phosphoethanolamine [periplasm] => Sn-Glycero-3-phosphoethanolamine [cytosol] + ADP C10H12N5O10P2 [cytosol] + H+ [cytosol] + Phosphate [cytosol]. Sn-glycerol-3-phosphoethanolamine transport via ABC system (periplasm), no gene assigned.
- ATP C10H12N5O13P3 [cytosol] + H2O [cytosol] + Glycerophosphoglycerol [periplasm] => ADP C10H12N5O10P2 [cytosol] + H+ [cytosol] + Glycerophosphoglycerol [cytosol] + Phosphate [cytosol]. Sn-glycerol-3-phosphoglycerol transport via ABC system (periplasm), no gene assigned.
- ATP C10H12N5O13P3 [cytosol] + H2O [cytosol] + Sn-Glycero-3-phospho-1-inositol [periplasm] => Sn-Glycero-3-phospho-1-inositol [cytosol] + ADP C10H12N5O10P2 [cytosol] + H+ [cytosol] + Phosphate [cytosol]. Sn-glycerol-3-phosphoethanolamine transport via ABC system (periplasm), no gene assigned.
- ATP C10H12N5O13P3 [cytosol] + H2O [cytosol] + Glycerophosphoserine [periplasm] => ADP C10H12N5O10P2 [cytosol] + H+ [cytosol] + Phosphate [cytosol] + Glycerophosphoserine [cytosol]. Sn-glycerol-3-phosphoserine transport via ABC system (periplasm), no gene assigned.
- 2 Phosphate [cytosol] + D-Glucose 6-phosphate [periplasm] => D-Glucose 6-phosphate [cytosol] + 2 Phosphate [periplasm]. Glucose-6-phosphate transport via phosphate antiport (periplasm), no gene assigned.
- galctn-L [periplasm] + H+ [periplasm] => H+ [cytosol] + galctn-L [cytosol]. L-galactonate transport via proton symport (periplasm), no gene assigned.
- galctn-D [periplasm] + H+ [periplasm] => galctn-D [cytosol] + H+ [cytosol]. D-galactonate transport via proton symport (periplasm), no gene assigned.
- galct-D [periplasm] + H+ [periplasm] <=> H+ [cytosol] + galct-D [cytosol]. D-galactarte transport via proton symport, reversible (periplasm), no gene assigned.
- D-Galacturonate [periplasm] + H+ [periplasm] <=> D-Galacturonate [cytosol] + H+ [cytosol]. D-galacturonate transport via proton symport, reversible (periplasm), no gene assigned.
- ATP C10H12N5O13P3 [cytosol] + H2O [cytosol] + D-Galactose [periplasm] => ADP C10H12N5O10P2 [cytosol] + H+ [cytosol] + D-Galactose [cytosol] + Phosphate [cytosol]. D-galactose transport via ABC system (periplasm) (EC 3.6.3.17), no gene assigned.
- 2 Phosphate [cytosol] + D-Glucosamine 6-phosphate [periplasm] => D-Glucosamine 6-phosphate [cytosol] + 2 Phosphate [periplasm]. D-Glucosamine 6-phosphate transport via phosphate antiport (periplasm), no gene assigned.
- Phosphoenolpyruvate [cytosol] + D-Glucosamine [periplasm] => Pyruvate [cytosol] + D-Glucosamine 6-phosphate [cytosol]. D-glucosamine transport via PEP:Pyr PTS (periplasm), no gene assigned.
- D-Gluconate [periplasm] + H+ [periplasm] <=> H+ [cytosol] + D-Gluconate [cytosol]. D-gluconate transport via proton symport, reversible (periplasm), no gene assigned.
- D-Glucarate [periplasm] + H+ [periplasm] <=> H+ [cytosol] + D-Glucarate [cytosol]. D-glucarate transport via proton symport, reversible (periplasm), no gene assigned.
- Phosphoenolpyruvate [cytosol] + glc-D [periplasm] => Pyruvate [cytosol] + D-Glucose 6-phosphate [cytosol]. D-glucose transport via PEP:Pyr PTS (periplasm), no gene assigned.
- glc-D [periplasm] + H+ [periplasm] => H+ [cytosol] + glc-D [cytosol]. D-glucose transport in via proton symport (periplasm), no gene assigned.
- ATP C10H12N5O13P3 [cytosol] + H2O [cytosol] + gln-L [periplasm] => ADP C10H12N5O10P2 [cytosol] + H+ [cytosol] + Phosphate [cytosol] + gln-L [cytosol]. L-glutamine transport via ABC system (periplasm) (EC 3.6.3.21), no gene assigned.
- 4-Aminobutanoate [cytosol] + glu-L [periplasm] <=> glu-L [cytosol] + 4-Aminobutanoate [periplasm]. 4-aminobutyrate/glutamate antiport (periplasm), no gene assigned.
- glu-L [periplasm] + H+ [periplasm] <=> H+ [cytosol] + glu-L [cytosol]. L-glutamate transport via proton symport, reversible (periplasm), no gene assigned.
- ATP C10H12N5O13P3 [cytosol] + H2O [cytosol] + glu-L [periplasm] => ADP C10H12N5O10P2 [cytosol] + H+ [cytosol] + glu-L [cytosol] + Phosphate [cytosol]. L-glutamate transport via ABC system (periplasm) (EC 3.6.3.21), no gene assigned.
- glu-L [periplasm] + Sodium [periplasm] => glu-L [cytosol] + Sodium [cytosol]. Na+/glutamate symport (periplasm), no gene assigned.
- D-Glyceraldehyde [periplasm] <=> D-Glyceraldehyde [cytosol]. Glyceraldehyde facilitated diffusion (periplasm), no gene assigned.
- ATP C10H12N5O13P3 [cytosol] + H2O [cytosol] + Glycine betaine [periplasm] => ADP C10H12N5O10P2 [cytosol] + H+ [cytosol] + Glycine betaine [cytosol] + Phosphate [cytosol]. Glycine betaine transport via ABC system (periplasm), no gene assigned.
- Glycine betaine [periplasm] + H+ [periplasm] => H+ [cytosol] + Glycine betaine [cytosol]. Glycine betaine transport via proton symport (periplasm), no gene assigned.
- ATP C10H12N5O13P3 [cytosol] + H2O [cytosol] + Glycerol 2-phosphate [periplasm] => ADP C10H12N5O10P2 [cytosol] + H+ [cytosol] + Glycerol 2-phosphate [cytosol] + Phosphate [cytosol]. Sn-Glycerol 2-phosphate transport via ABC system (periplasm), no gene assigned.